Fatty acid metabolism - Alistipes dispar
KEGG pathway ada01212
Organism: Alistipes dispar (Prokaryotes > Bacteria > Bacteroidota > Alistipes)
Projected from a reference pathway through KEGG orthologs, so not all of it need apply to this organism.
Class: Pathway map

[Fatty acid biosynthesis, elongation (module M00083, complete in this genome)]
Step 1: Acetyl-[acyl-carrier protein] + Malonyl-[acyl-carrier protein] => Acetoacetyl-[acp]. Acetyl-[acyl-carrier protein] + Malonyl-[acyl-carrier protein] <=> Acetoacetyl-[acp] + CO2 + Acyl-carrier protein (R04355, EC 2.3.1.179). Catalysed by 3-oxoacyl-[acyl-carrier-protein] synthase II: fabF (A5CPEGH6_05880).
Step 2: Acetoacetyl-[acp] => (3R)-3-Hydroxybutanoyl-[acyl-carrier protein]. (3R)-3-Hydroxybutanoyl-[acyl-carrier protein] + NADP+ <=> Acetoacetyl-[acp] + NADPH + H+ (R04533, EC 1.1.1.100). Catalysed by 3-oxoacyl-[acyl-carrier protein] reductase: A5CPEGH6_21840.
Step 3: (3R)-3-Hydroxybutanoyl-[acyl-carrier protein] => But-2-enoyl-[acyl-carrier protein]. (3R)-3-Hydroxybutanoyl-[acyl-carrier protein] <=> But-2-enoyl-[acyl-carrier protein] + H2O (R04428, EC 4.2.1.59). Catalysed by UDP-3-O-[3-hydroxymyristoyl] N-acetylglucosamine deacetylase / 3-hydroxyacyl-[acyl-carrier-protein] dehydratase: A5CPEGH6_04700.
Step 4: But-2-enoyl-[acyl-carrier protein] => Butyryl-[acp]. Butyryl-[acp] + NAD+ <=> But-2-enoyl-[acyl-carrier protein] + NADH + H+ (R04429, EC 1.3.1.9). Catalysed by enoyl-[acyl-carrier protein] reductase I: A5CPEGH6_16620; enoyl-[acyl-carrier protein] reductase II: A5CPEGH6_04670. Alternatively: Butyryl-[acp] + NADP+ <=> But-2-enoyl-[acyl-carrier protein] + NADPH + H+ (R04430, EC 1.3.1.10). Catalysed by enoyl-[acyl-carrier protein] reductase I: A5CPEGH6_16620.
Step 5: Butyryl-[acp] + Malonyl-[acyl-carrier protein] => 3-Oxohexanoyl-[acp]. Butyryl-[acp] + Malonyl-[acyl-carrier protein] <=> 3-Oxohexanoyl-[acp] + CO2 + Acyl-carrier protein (R04952, EC 2.3.1.179). Catalysed by 3-oxoacyl-[acyl-carrier-protein] synthase II: fabF.
Step 6: 3-Oxohexanoyl-[acp] => (3R)-3-Hydroxyhexanoyl-[acyl-carrier protein]. (3R)-3-Hydroxyhexanoyl-[acyl-carrier protein] + NADP+ <=> 3-Oxohexanoyl-[acp] + NADPH + H+ (R04953, EC 1.1.1.100). Catalysed by 3-oxoacyl-[acyl-carrier protein] reductase: A5CPEGH6_21840.
Step 7: (3R)-3-Hydroxyhexanoyl-[acyl-carrier protein] => trans-Hex-2-enoyl-[acp]. (3R)-3-Hydroxyhexanoyl-[acyl-carrier protein] <=> trans-Hex-2-enoyl-[acp] + H2O (R04954, EC 4.2.1.59). Catalysed by UDP-3-O-[3-hydroxymyristoyl] N-acetylglucosamine deacetylase / 3-hydroxyacyl-[acyl-carrier-protein] dehydratase: A5CPEGH6_04700.
Step 8: trans-Hex-2-enoyl-[acp] => Hexanoyl-[acp]. Hexanoyl-[acp] + NAD+ <=> trans-Hex-2-enoyl-[acp] + NADH + H+ (R04955, EC 1.3.1.9). Catalysed by enoyl-[acyl-carrier protein] reductase I: A5CPEGH6_16620; enoyl-[acyl-carrier protein] reductase II: A5CPEGH6_04670. Alternatively: Hexanoyl-[acp] + NADP+ <=> trans-Hex-2-enoyl-[acp] + NADPH + H+ (R04956, EC 1.3.1.10). Catalysed by enoyl-[acyl-carrier protein] reductase I: A5CPEGH6_16620.
Step 9: Hexanoyl-[acp] + Malonyl-[acyl-carrier protein] => 3-Oxooctanoyl-[acp]. Hexanoyl-[acp] + Malonyl-[acyl-carrier protein] <=> 3-Oxooctanoyl-[acp] + CO2 + Acyl-carrier protein (R04957, EC 2.3.1.179). Catalysed by 3-oxoacyl-[acyl-carrier-protein] synthase II: fabF.
Step 10: 3-Oxooctanoyl-[acp] => (3R)-3-Hydroxyoctanoyl-[acyl-carrier protein]. (3R)-3-Hydroxyoctanoyl-[acyl-carrier protein] + NADP+ <=> 3-Oxooctanoyl-[acp] + NADPH + H+ (R04536, EC 1.1.1.100). Catalysed by 3-oxoacyl-[acyl-carrier protein] reductase: A5CPEGH6_21840.
Step 11: (3R)-3-Hydroxyoctanoyl-[acyl-carrier protein] => trans-Oct-2-enoyl-[acp]. (3R)-3-Hydroxyoctanoyl-[acyl-carrier protein] <=> trans-Oct-2-enoyl-[acp] + H2O (R04537, EC 4.2.1.59). Catalysed by UDP-3-O-[3-hydroxymyristoyl] N-acetylglucosamine deacetylase / 3-hydroxyacyl-[acyl-carrier-protein] dehydratase: A5CPEGH6_04700.
Step 12: trans-Oct-2-enoyl-[acp] => Octanoyl-[acp]. Octanoyl-[acp] + NAD+ <=> trans-Oct-2-enoyl-[acp] + NADH + H+ (R04958, EC 1.3.1.9). Catalysed by enoyl-[acyl-carrier protein] reductase I: A5CPEGH6_16620; enoyl-[acyl-carrier protein] reductase II: A5CPEGH6_04670. Alternatively: Octanoyl-[acp] + NADP+ <=> trans-Oct-2-enoyl-[acp] + NADPH + H+ (R04959, EC 1.3.1.10). Catalysed by enoyl-[acyl-carrier protein] reductase I: A5CPEGH6_16620.
Step 13: Octanoyl-[acp] + Malonyl-[acyl-carrier protein] => 3-Oxodecanoyl-[acp]. Octanoyl-[acp] + Malonyl-[acyl-carrier protein] <=> 3-Oxodecanoyl-[acp] + CO2 + Acyl-carrier protein (R04960, EC 2.3.1.179). Catalysed by 3-oxoacyl-[acyl-carrier-protein] synthase II: fabF.
Step 14: 3-Oxodecanoyl-[acp] => (3R)-3-Hydroxydecanoyl-[acyl-carrier protein]. (3R)-3-Hydroxydecanoyl-[acyl-carrier protein] + NADP+ <=> 3-Oxodecanoyl-[acp] + NADPH (R04534, EC 1.1.1.100). Catalysed by 3-oxoacyl-[acyl-carrier protein] reductase: A5CPEGH6_21840.
Step 15: (3R)-3-Hydroxydecanoyl-[acyl-carrier protein] => trans-Dec-2-enoyl-[acp]. (3R)-3-Hydroxydecanoyl-[acyl-carrier protein] <=> trans-Dec-2-enoyl-[acp] + H2O (R04535, EC 4.2.1.59). Catalysed by UDP-3-O-[3-hydroxymyristoyl] N-acetylglucosamine deacetylase / 3-hydroxyacyl-[acyl-carrier-protein] dehydratase: A5CPEGH6_04700.
Step 16: trans-Dec-2-enoyl-[acp] => Decanoyl-[acp]. Decanoyl-[acp] + NAD+ <=> trans-Dec-2-enoyl-[acp] + NADH + H+ (R04961, EC 1.3.1.9). Catalysed by enoyl-[acyl-carrier protein] reductase I: A5CPEGH6_16620; enoyl-[acyl-carrier protein] reductase II: A5CPEGH6_04670. Alternatively: Decanoyl-[acp] + NADP+ <=> trans-Dec-2-enoyl-[acp] + NADPH + H+ (R04962, EC 1.3.1.10). Catalysed by enoyl-[acyl-carrier protein] reductase I: A5CPEGH6_16620.
Step 17: Decanoyl-[acp] + Malonyl-[acyl-carrier protein] => 3-Oxododecanoyl-[acp]. Decanoyl-[acp] + Malonyl-[acyl-carrier protein] <=> 3-Oxododecanoyl-[acp] + CO2 + Acyl-carrier protein (R04963, EC 2.3.1.179). Catalysed by 3-oxoacyl-[acyl-carrier-protein] synthase II: fabF.
Step 18: 3-Oxododecanoyl-[acp] => (3R)-3-Hydroxydodecanoyl-[acyl-carrier protein]. (3R)-3-Hydroxydodecanoyl-[acyl-carrier protein] + NADP+ <=> 3-Oxododecanoyl-[acp] + NADPH + H+ (R04964, EC 1.1.1.100). Catalysed by 3-oxoacyl-[acyl-carrier protein] reductase: A5CPEGH6_21840.
Step 19: (3R)-3-Hydroxydodecanoyl-[acyl-carrier protein] => trans-Dodec-2-enoyl-[acp]. (3R)-3-Hydroxydodecanoyl-[acyl-carrier protein] <=> trans-Dodec-2-enoyl-[acp] + H2O (R04965, EC 4.2.1.59). Catalysed by UDP-3-O-[3-hydroxymyristoyl] N-acetylglucosamine deacetylase / 3-hydroxyacyl-[acyl-carrier-protein] dehydratase: A5CPEGH6_04700.
Step 20: trans-Dodec-2-enoyl-[acp] => Dodecanoyl-[acyl-carrier protein]. Dodecanoyl-[acyl-carrier protein] + NAD+ <=> trans-Dodec-2-enoyl-[acp] + NADH + H+ (R04724, EC 1.3.1.9). Catalysed by enoyl-[acyl-carrier protein] reductase I: A5CPEGH6_16620; enoyl-[acyl-carrier protein] reductase II: A5CPEGH6_04670. Alternatively: Dodecanoyl-[acyl-carrier protein] + NADP+ <=> trans-Dodec-2-enoyl-[acp] + NADPH + H+ (R04725, EC 1.3.1.10). Catalysed by enoyl-[acyl-carrier protein] reductase I: A5CPEGH6_16620.
Step 21: Dodecanoyl-[acyl-carrier protein] + Malonyl-[acyl-carrier protein] => 3-Oxotetradecanoyl-[acp]. Dodecanoyl-[acyl-carrier protein] + Malonyl-[acyl-carrier protein] <=> 3-Oxotetradecanoyl-[acp] + CO2 + Acyl-carrier protein (R04726, EC 2.3.1.179). Catalysed by 3-oxoacyl-[acyl-carrier-protein] synthase II: fabF.
Step 22: 3-Oxotetradecanoyl-[acp] => (3R)-3-Hydroxytetradecanoyl-[acyl-carrier protein]. (3R)-3-Hydroxytetradecanoyl-[acyl-carrier protein] + NADP+ <=> 3-Oxotetradecanoyl-[acp] + NADPH + H+ (R04566, EC 1.1.1.100). Catalysed by 3-oxoacyl-[acyl-carrier protein] reductase: A5CPEGH6_21840.
Step 23: (3R)-3-Hydroxytetradecanoyl-[acyl-carrier protein] => trans-Tetradec-2-enoyl-[acp]. (3R)-3-Hydroxytetradecanoyl-[acyl-carrier protein] <=> trans-Tetradec-2-enoyl-[acp] + H2O (R04568, EC 4.2.1.59). Catalysed by UDP-3-O-[3-hydroxymyristoyl] N-acetylglucosamine deacetylase / 3-hydroxyacyl-[acyl-carrier-protein] dehydratase: A5CPEGH6_04700.
Step 24: trans-Tetradec-2-enoyl-[acp] => Tetradecanoyl-[acp]. Tetradecanoyl-[acp] + NAD+ <=> trans-Tetradec-2-enoyl-[acp] + NADH + H+ (R04966, EC 1.3.1.9). Catalysed by enoyl-[acyl-carrier protein] reductase I: A5CPEGH6_16620; enoyl-[acyl-carrier protein] reductase II: A5CPEGH6_04670. Alternatively: Tetradecanoyl-[acp] + NADP+ <=> trans-Tetradec-2-enoyl-[acp] + NADPH + H+ (R04967, EC 1.3.1.10). Catalysed by enoyl-[acyl-carrier protein] reductase I: A5CPEGH6_16620.
Step 25: Tetradecanoyl-[acp] + Malonyl-[acyl-carrier protein] => 3-Oxohexadecanoyl-[acp]. Tetradecanoyl-[acp] + Malonyl-[acyl-carrier protein] <=> 3-Oxohexadecanoyl-[acp] + CO2 + Acyl-carrier protein (R04968, EC 2.3.1.179). Catalysed by 3-oxoacyl-[acyl-carrier-protein] synthase II: fabF.
Step 26: 3-Oxohexadecanoyl-[acp] => (3R)-3-Hydroxypalmitoyl-[acyl-carrier protein]. (3R)-3-Hydroxypalmitoyl-[acyl-carrier protein] + NADP+ <=> 3-Oxohexadecanoyl-[acp] + NADPH + H+ (R04543, EC 1.1.1.100). Catalysed by 3-oxoacyl-[acyl-carrier protein] reductase: A5CPEGH6_21840.
Step 27: (3R)-3-Hydroxypalmitoyl-[acyl-carrier protein] => trans-Hexadec-2-enoyl-[acp]. (3R)-3-Hydroxypalmitoyl-[acyl-carrier protein] <=> trans-Hexadec-2-enoyl-[acp] + H2O (R04544, EC 4.2.1.59). Catalysed by UDP-3-O-[3-hydroxymyristoyl] N-acetylglucosamine deacetylase / 3-hydroxyacyl-[acyl-carrier-protein] dehydratase: A5CPEGH6_04700.
Step 28: trans-Hexadec-2-enoyl-[acp] => Hexadecanoyl-[acp]. Hexadecanoyl-[acp] + NAD+ <=> trans-Hexadec-2-enoyl-[acp] + NADH + H+ (R04969, EC 1.3.1.9). Catalysed by enoyl-[acyl-carrier protein] reductase I: A5CPEGH6_16620; enoyl-[acyl-carrier protein] reductase II: A5CPEGH6_04670. Alternatively: Hexadecanoyl-[acp] + NADP+ <=> trans-Hexadec-2-enoyl-[acp] + NADPH + H+ (R04970, EC 1.3.1.10). Catalysed by enoyl-[acyl-carrier protein] reductase I: A5CPEGH6_16620.

[Fatty acid biosynthesis, initiation (module M00082, partly present)]
Step 1: Acetyl-CoA => Malonyl-CoA. Reaction R00742. No gene is listed for this step.
Step 2: Malonyl-CoA => Malonyl-[acyl-carrier protein]. Malonyl-CoA + Acyl-carrier protein <=> CoA + Malonyl-[acyl-carrier protein] (R01626, EC 2.3.1.39). Catalysed by [acyl-carrier-protein] S-malonyltransferase: A5CPEGH6_19260.
Step 3: From the substrate of step 1: Acetyl-CoA => Acetyl-[acyl-carrier protein]. Reaction R01624. No gene is listed for this step.
Step 4: Acetyl-[acyl-carrier protein] + Malonyl-[acyl-carrier protein] => Acetoacetyl-[acp]. Reaction R04355 (fabF), as in step 1 of module M00083.
- Alternative to steps 3-4: Acetyl-CoA + Malonyl-[acyl-carrier protein] => Acetoacetyl-[acp]. Acetyl-CoA + Malonyl-[acyl-carrier protein] <=> Acetoacetyl-[acp] + CoA + CO2 (R10707, EC 2.3.1.180). Catalysed by 3-oxoacyl-[acyl-carrier-protein] synthase III: fabH2 (A5CPEGH6_07750).

[Further reactions]
- Hexadecanoic acid => Palmitoyl-CoA. ATP + Hexadecanoic acid + CoA <=> AMP + Palmitoyl-CoA + Diphosphate (R01280, EC 6.2.1.3). Catalysed by long-chain-fatty-acid---CoA ligase: A5CPEGH6_06690, A5CPEGH6_19380, A5CPEGH6_22590.
- Hexadecanoyl-[acp] => 3-Oxostearoyl-[acp]. Hexadecanoyl-[acp] + Malonyl-[acyl-carrier protein] <=> 3-Oxostearoyl-[acp] + Acyl-carrier protein + CO2 (R07762, EC 2.3.1.179). Catalysed by 3-oxoacyl-[acyl-carrier-protein] synthase II: fabF.
- 3-Oxostearoyl-[acp] => (3R)-3-Hydroxyoctadecanoyl-[acyl-carrier protein]. 3-Oxostearoyl-[acp] + NADPH + H+ <=> (3R)-3-Hydroxyoctadecanoyl-[acyl-carrier protein] + NADP+ (R07763, EC 1.1.1.100). Catalysed by 3-oxoacyl-[acyl-carrier protein] reductase: A5CPEGH6_21840.
- (2E)-Octadecenoyl-[acp] => Octadecanoyl-[acyl-carrier protein]. (2E)-Octadecenoyl-[acp] + NADH + H+ <=> Octadecanoyl-[acyl-carrier protein] + NAD+ (R07765, EC 1.3.1.9). Catalysed by enoyl-[acyl-carrier protein] reductase I: A5CPEGH6_16620; enoyl-[acyl-carrier protein] reductase II: A5CPEGH6_04670.

[Modules complete in this genome]
- beta-Oxidation, acyl-CoA synthesis (M00086)
- Fatty acid biosynthesis, elongation (M00083)
